superpathway of chorismate metabolism in Escherichia coli
Subsystem of Escherichia coli (bioasp/precursor), a genome-scale metabolic model of Escherichia coli. It holds 39 reactions.
The model file names no subsystems; reactions are grouped by the subsystem or pathway that their identifiers have in BiGG, VMH, KEGG or MetaCyc, so a group may be only a fragment of its pathway.

1. phosphoribosylanthranilate isomerase (PRAISOM-RXN)
   N-(5'-phosphoribosyl)-anthranilate => 1-(o-carboxyphenylamino)-1'-deoxyribulose-5'-phosphate  (NA)

2. indole-3-glycerol-phosphate synthase (IGPSYN-RXN)
   1-(o-carboxyphenylamino)-1'-deoxyribulose-5'-phosphate => (1S,2R)-1-C-(indol-3-yl)glycerol 3-phosphate  (NA)

3. indole-3-glycerol-phosphate lyase (RXN0-2381)
   (1S,2R)-1-C-(indol-3-yl)glycerol 3-phosphate => D-glyceraldehyde-3-phosphate + indole  (NA)

4. L-Serine hydro-lyase (adding indoleglycerol-phosphate) (RXN0-2382)
   L-serine + indole => L-tryptophan  (NA)

5. chorismate synthase (CHORISMATE-SYNTHASE-RXN)
   5-enolpyruvyl-shikimate-3-phosphate => chorismate  (NA)

6. isochorismate synthase (ISOCHORSYN-RXN)
   chorismate => isochorismate  (NA)

7. isochorismatase (ISOCHORMAT-RXN)
   isochorismate => 2,3-dihydro-2,3-dihydroxybenzoate + pyruvate  (NA)

8. _2,3-dihydro-2,3-dihydroxybenzoate dehydrogenase (DHBDEHYD-RXN)
   2,3-dihydro-2,3-dihydroxybenzoate => 2,3-dihydroxybenzoate  (NA)

9. (2,3-dihydroxybenzoyl)adenylate synthase (DHBAMPLIG-RXN)
   2,3-dihydroxybenzoate + ATP <=> 2,3-dihydroxybenzoyl-AMP  (NA)

10. enterochelin synthase (ENTG-RXN)
   3 L-seryl-AMP + 3 2,3-dihydroxybenzoyl-AMP <=> 6 AMP + enterobactin  (NA)

11. chorismate mutase (CHORISMATEMUT-RXN)
   chorismate => prephenate  (NA)

12. prephenate dehydratase (PREPHENATEDEHYDRAT-RXN)
   prephenate => keto-phenylpyruvate  (NA)

13. prephenate dehydrogenase (PREPHENATEDEHYDROG-RXN)
   prephenate => 4-hydroxyphenylpyruvate  (NA)

14. chorismate lyase (CHORPYRLY-RXN)
   chorismate => 4-hydroxybenzoate + pyruvate  (NA)

15. quinate/shikimate dehydrogenase (RXN-7968)
   3-dehydroshikimate => shikimate  (NA)

16. shikimate kinase (SHIKIMATE-KINASE-RXN)
   shikimate => shikimate-3-phosphate  (NA)

17. isopentenyl-diphosphate &Delta;-isomerase (IPPISOM-RXN)
   isopentenyl diphosphate => dimethylallyl diphosphate  (NA)

18. dimethylallyltranstransferase (GPPSYN-RXN)
   dimethylallyl diphosphate + isopentenyl diphosphate => geranyl diphosphate  (NA)

19. (2E,6E)-farnesyl diphosphate synthase (FPPSYN-RXN)
   isopentenyl diphosphate + geranyl diphosphate => (2E,6E)-farnesyl diphosphate  (NA)

20. all-trans-octaprenyl-diphosphate synthase (RXN-8992)
   5 isopentenyl diphosphate + (2E,6E)-farnesyl diphosphate => all-trans-octaprenyl diphosphate  (NA)

21. 1,4-dihydroxy-2-naphthoate octaprenyltransferase (DMK-RXN)
   1,4-dihydroxy-2-naphthoate + all-trans-octaprenyl diphosphate => demethylmenaquinol-8  (NA)

22. S-adenosylmethione:2-demthylmenaquinole methyltransferase (menaquinone 8) (ADOMET-DMK-METHYLTRANSFER-RXN)
   demethylmenaquinol-8 => menaquinol-8  (NA)

23. shikimate dehydrogenase (SHIKIMATE-5-DEHYDROGENASE-RXN)
   3-dehydroshikimate => shikimate  (NA)

24. _2-succinyl-6-hydroxy-2,4-cyclohexadiene-1-carboxylate synthase (RXN-9310)
   2-succinyl-5-enolpyruvyl-6-hydroxy-3-cyclohexene-1-carboxylate => pyruvate + (1R,6R)-6-hydroxy-2-succinylcyclohexa-2,4-diene-1-carboxylate  (NA)

25. o-succinylbenzoate synthase (O-SUCCINYLBENZOATE-COA-SYN-RXN)
   (1R,6R)-6-hydroxy-2-succinylcyclohexa-2,4-diene-1-carboxylate => o-succinylbenzoate  (NA)

26. o-succinylbenzoate&mdash;CoA ligase (O-SUCCINYLBENZOATE-COA-LIG-RXN)
   o-succinylbenzoate + CoA => 4-(2'-carboxyphenyl)-4-oxobutyryl-CoA  (NA)

27. naphthoate synthase (NAPHTHOATE-SYN-RXN)
   4-(2'-carboxyphenyl)-4-oxobutyryl-CoA => 1,4-dihydroxy-2-naphthoyl-CoA  (NA)

28. _1,4-dihydroxy-2-naphthoyl-CoA hydrolase (RXN-9311)
   1,4-dihydroxy-2-naphthoyl-CoA => CoA + 1,4-dihydroxy-2-naphthoate  (NA)

29. 2-octaprenyl-3-methyl-6-methoxy-1,4-benzoquinol hydroxylase (OCTAPRENYL-METHYL-METHOXY-BENZOQ-OH-RXN)
   6-methoxy-3-methyl-2-all-trans-octaprenyl-1,4-benzoquinol => 3-demethylubiquinol-8  (NA)

30. aminodeoxychorismate lyase (ADCLY-RXN)
   4-amino-4-deoxychorismate => p-aminobenzoate + pyruvate  (NA)

31. dihydropteroate synthase (H2PTEROATESYNTH-RXN)
   6-hydroxymethyl-dihydropterin diphosphate + p-aminobenzoate => 7,8-dihydropteroate  (NA)

32. dihydrofolate synthase (DIHYDROFOLATESYNTH-RXN)
   L-glutamate + 7,8-dihydropteroate => 7,8-dihydrofolate monoglutamate  (NA)

33. GTP cyclohydrolase I (GTP-CYCLOHYDRO-I-RXN)
   GTP => 7,8-dihydroneopterin triphosphate + formate  (NA)

34. Dihydroneopterin triphosphate pyrophosphatase (H2NEOPTERINP3PYROPHOSPHOHYDRO-RXN)
   7,8-dihydroneopterin triphosphate => 7,8-dihydroneopterin phosphate  (NA)

35. Dihydroneopterin monophosphate dephosphorylase (DIHYDRONEOPTERIN-MONO-P-DEPHOS-RXN)
   7,8-dihydroneopterin phosphate => 7,8-dihydro-D-neopterin  (NA)

36. dihydroneopterin aldolase (H2NEOPTERINALDOL-RXN)
   7,8-dihydro-D-neopterin => 6-hydroxymethyl-7,8-dihydropterin + glycolaldehyde  (NA)

37. _2-amino-4-hydroxy-6-hydroxymethyldihydropteridine diphosphokinase (H2PTERIDINEPYROPHOSPHOKIN-RXN)
   6-hydroxymethyl-7,8-dihydropterin => 6-hydroxymethyl-dihydropterin diphosphate  (NA)

38. rxn00418 (ENTF-RXN)
   ATP + L-serine <=> L-seryl-AMP  (NA)

39. _3-deoxy-7-phosphoheptulonate synthase (DAHPSYN-RXN)
   phosphoenolpyruvate + D-erythrose-4-phosphate => 3-deoxy-D-arabino-heptulosonate-7-phosphate  (NA)